One subsystem of Burkholderia.gladioli_3_model (LanCong07/maize), a genome-scale metabolic model of Burkholderia gladioli: 3 reactions and 1 gene.
The model file names no subsystems; reactions are grouped by the subsystem or pathway that their identifiers have in BiGG, VMH, KEGG or MetaCyc, so a group may be only a fragment of its pathway.

1. Glycine hydroxymethyltransferase, reversible, EC 2.1.2.1
   L-Serine + 5,6,7,8-Tetrahydrofolate <-> Glycine + H2O + 5,10-Methylenetetrahydrofolate  (cytosol)

2. Glycerate kinase, EC 2.7.1.165, 2.7.1.31
   ATP + (R)-Glycerate -> D-Glycerate 2-phosphate + ADP + H+  (cytosol)

3. Sarcosine oxidase, EC 1.5.3.1
   H2O + O2 + Sarcosine -> Formaldehyde + Glycine + Hydrogen peroxide  (cytosol)
   Genes: bin4_fa_43

Subsystem: Glycine and Serine Metabolism